Lactobacillus paracasei subsp. paracasei Lpp125 (Tjmoutinho/Lactobacillus): Butanoate metabolism
Organism: Lacticaseibacillus paracasei subsp. paracasei Lpp125
3 reactions and 4 genes.
The model file names no subsystems; reactions are grouped by the subsystem or pathway that their identifiers have in BiGG, VMH, KEGG or MetaCyc, so a group may be only a fragment of its pathway.

reaction | equation | compartment | EC | gene rule | PMID
rxn02115_c: (R)-Acetoin racemase | ACTN <=> (S)-Acetoin | cytosol | 5.1.2.4 | 1256216_._3_._peg_._1747 or 1256216_._3_._peg_._665 | -
rxn02527_c: rxn02527 | NADH + H+ + Butanal <=> NAD + n-Butanol | cytosol | 1.1.1.- | 1256216_._3_._peg_._344 | -
rxn00988_c: Acetoacetate:CoA ligase (AMP-forming) | ATP + CoA + Acetoacetate => PPi + AMP + H+ + Acetoacetyl-CoA | cytosol | 6.2.1.16 | 1256216_._3_._peg_._626 | -

Genes: 1256216_._3_._peg_._1747, 1256216_._3_._peg_._665, 1256216_._3_._peg_._344, 1256216_._3_._peg_._626